Pseudomonas_aeruginosa_RMI_SEED_model (liaochen1988/Source_code_for_Pseudomonas_Metabolomics_Paper): Polycyclic aromatic hydrocarbon degradation
Organism: Pseudomonas aeruginosa
3 reactions and 2 genes.
The model file names no subsystems; reactions are grouped by the subsystem or pathway that their identifiers have in BiGG, VMH, KEGG or MetaCyc, so a group may be only a fragment of its pathway.

1. rxn03921 (rxn03921_c0), EC 1.2.1.-
   H2O + NAD + 1-Hydroxy-2-naphthaldehyde <-> NADH + 2 H+ + 1-Hydroxy-2-naphthoate  (cytosol_0)
   Genes: fig|287.6626.peg.2013

2. benzene 1 4 dicarboxylate NADH oxygen oxidoreductase 1 2 hydroxylating (rxn03490_c0), EC 1.14.12.15
   NADH + O2 + H+ + Terephthalate <-> NAD + Terephthalate-1,2-cis-dihydrodiol  (cytosol_0)
   Genes: fig|287.6626.peg.2632

3. 2 formylbenzoate NAD oxidoreductase (rxn03915_c0), EC 1.2.1.78
   H2O + NAD + o-Formylbenzoic acid <-> NADH + 2 H+ + Phthalate  (cytosol_0)
   Genes: fig|287.6626.peg.2013

Genes: fig|287.6626.peg.2013, fig|287.6626.peg.2632